Pathway: Sulfur cycle - Salipiger profundus
KEGG pathway tpro01320
Organism: Salipiger profundus (Prokaryotes > Bacteria > Alphaproteobacteria > Salipiger)
Projected from a reference pathway through KEGG orthologs, so not all of it need apply to this organism.
Class: Pathway map

## Assimilatory sulfate reduction, sulfate => H2S (module M00176, partly present)
(1) Sulfate => Adenylyl sulfate. ATP + Sulfate <=> Diphosphate + Adenylyl sulfate (R00529, EC 2.7.7.4). Catalysed by sulfate adenylyltransferase: Ga0080559_TMP2563.
(2) Adenylyl sulfate => 3'-Phosphoadenylyl sulfate. Reaction R00509. No gene is listed for this step.
(3) 3'-Phosphoadenylyl sulfate => Sulfite. Thioredoxin + 3'-Phosphoadenylyl sulfate <=> Thioredoxin disulfide + Sulfite + Adenosine 3',5'-bisphosphate (R02021, EC 1.8.4.8). Catalysed by phosphoadenosine phosphosulfate reductase: Ga0080559_TMP4425.
(4) Sulfite => Hydrogen sulfide. Hydrogen sulfide + 3 NADP+ + 3 H2O <=> Sulfite + 3 NADPH + 3 H+ (R00858, EC 1.8.1.2). Catalysed by sulfite reductase (NADPH) flavoprotein alpha-component: Ga0080559_TMP133; sulfite reductase (NADPH) hemoprotein beta-component: Ga0080559_TMP4424.

## Further reactions
- Thiosulfate => Tetrathionate. 2 Thiosulfate + 2 Ferricytochrome c <=> Tetrathionate + 2 Ferrocytochrome c (R00029, EC 1.8.2.2). Catalysed by thiosulfate dehydrogenase: Ga0080559_TMP1755.
- Thiosulfate => Sulfate. Thiosulfate + 5 H2O + 8 Ferricytochrome c <=> 2 Sulfate + 8 Ferrocytochrome c + 10 H+ (R10151). Catalysed by L-cysteine S-thiosulfotransferase: Ga0080559_TMP1025; L-cysteine S-thiosulfotransferase: Ga0080559_TMP1028; S-sulfosulfanyl-L-cysteine sulfohydrolase: Ga0080559_TMP1024; sulfane dehydrogenase subunit SoxC: Ga0080559_TMP1023; sulfur-oxidizing protein SoxY: Ga0080559_TMP1027, Ga0080559_TMP1765, Ga0080559_TMP1795; sulfur-oxidizing protein SoxZ: Ga0080559_TMP1026; S-disulfanyl-L-cysteine oxidoreductase SoxD: Ga0080559_TMP1022.
- Hydrogen sulfide => L-Cysteine. O-Acetyl-L-serine + Hydrogen sulfide <=> L-Cysteine + Acetate (R00897, EC 2.5.1.47). Catalysed by cysteine synthase: Ga0080559_TMP4272.
- Links S,S-Dimethyl-beta-propiothetin and Acrylic acid + Dimethyl sulfide. S,S-Dimethyl-beta-propiothetin <=> Dimethyl sulfide + Acrylic acid (R02574, EC 4.4.1.3). Catalysed by dimethylpropiothetin dethiomethylase: Ga0080559_TMP1370.

## Modules complete in this genome
- Cysteine biosynthesis, serine => cysteine (M00021)
- Sulfur oxidation, SOX system, thiosulfate => sulfate (M00595)
